AGORA2 Staphylococcus aureus subsp aureus PB32: Glycerophospholipid metabolism (part 1 of 2)
Organism: Staphylococcus aureus subsp aureus PB32
161 reactions and 22 genes.

- 14-methyl-hexa-decanoyl-ACP + CoA <-> acyl carrier protein + fa12coa,Anteiso-C17:0 CoA Anteisoheptadecanoyl-CoA in the cytosol. 14-methyl-hexa-decanoyl-ACP[acyl-carrier-protein] transferase (EC 2.3.1.180), encoded by D933_RS0112830. MetaNetX MNXR53361.
- 2-methylbutanoyl-CoA(4-) + acyl carrier protein <-> 2-methylbutanoyl-ACP,2-methylbutyryl-ACP + CoA in the cytosol. 2-methylbutanoyl-CoA[acyl-carrier-protein] transferase (EC 2.3.1.180), encoded by D933_RS0112830. MetaNetX MNXR53357.
- 12-methyl-tetra-decanoyl-ACP + CoA <-> acyl carrier protein + fa4coa,Anteiso-C15:0 CoA Anteisopentadecanoyl-CoA in the cytosol. 12-methyl-tetra-decanoyl-ACP[acyl-carrier-protein] transferase (EC 2.3.1.180), encoded by D933_RS0112830. MetaNetX MNXR53360.
- acyl carrier protein + isobutyryl-CoA(4-) <-> 2-methylpropionyl-ACP,isobutyryl-ACP + CoA in the cytosol. 2-methylpropionyl-CoA[acyl-carrier-protein] transferase (EC 2.3.1.180), encoded by D933_RS0112830. MetaNetX MNXR53359.
- 14-methyl-pentadecanoyl-ACP + CoA <-> acyl carrier protein + fa6coa,Iso-C16:0 CoA Isohexadecanoyl-CoA in the cytosol. 14-methyl-pentadecanoyl-ACP[acyl-carrier-protein] transferase (EC 2.3.1.180), encoded by D933_RS0112830. MetaNetX MNXR53365.
- 15-methyl-hexa-decanoyl-ACP + CoA <-> acyl carrier protein + fa11coa, Iso-C17:0 CoA Isoheptadecanoyl-CoA in the cytosol. 15-methyl-hexa-decanoyl-ACP[acyl-carrier-protein] transferase (EC 2.3.1.180), encoded by D933_RS0112830. MetaNetX MNXR53363.
- 13-methyl-tetra-decanoyl-ACP + CoA <-> acyl carrier protein + fa3coa,Iso-C15:0 CoA Isopentadecanoyl-CoA in the cytosol. 13-methyl-tetra-decanoyl-ACP[acyl-carrier-protein] transferase (EC 2.3.1.180), encoded by D933_RS0112830. MetaNetX MNXR53362.
- 12-methyl-tridecanoyl-ACP + CoA <-> acyl carrier protein + fa1coa,Iso-C14:0 CoA Isotetradecanoyl-CoA in the cytosol. 12-methyl-tridecanoyl-ACP[acyl-carrier-protein] transferase (EC 2.3.1.180), encoded by D933_RS0112830. MetaNetX MNXR53364.
- acyl carrier protein + Isovaleryl-CoA <-> 3-methylbutanoyl-ACP,isovaleryl-ACP + CoA in the cytosol. 3-methylbutanoyl-CoA[acyl-carrier-protein] transferase (EC 2.3.1.180), encoded by D933_RS0112830. MetaNetX MNXR53358.
- CoA + Palmitoyl-ACP (n-C16:0ACP) <-> acyl carrier protein + Palmitoyl-CoA (n-C16:0CoA) in the cytosol. hexadecanoyl-ACP[acyl-carrier-protein] transferase (EC 2.3.1.180), encoded by D933_RS0112830. MetaNetX MNXR78083.
- CoA + Octadecanoyl-ACP (n-C18:0ACP) <-> acyl carrier protein + Stearoyl-CoA (n-C18:0CoA) in the cytosol. stearyl-ACP[acyl-carrier-protein] transferase (EC 2.3.1.180), encoded by D933_RS0112830. MetaNetX MNXR53368.
- CoA + Myristoyl-ACP (n-C14:0ACP) <-> acyl carrier protein + Tetradecanoyl-CoA (n-C14:0CoA) in the cytosol. tetradecanoyl-ACP[acyl-carrier-protein] transferase (EC 2.3.1.180), encoded by D933_RS0112830. MetaNetX MNXR53366.
- 1-tetradecanoyl-sn-glycerol 3-phosphate + Tetradecanoyl-CoA (n-C14:0CoA) -> CoA + 1,2-ditetradecanoyl-sn-glycerol 3-phosphate in the cytosol. myristoyl-1-acylglycerol-3-phosphate O-acyltransferase (EC 2.3.1.51), encoded by D933_RS0107210. MetaNetX MNXR94333.
- CTP + H+ + 1,2-ditetradecanoyl-sn-glycerol 3-phosphate -> CDP-1,2-ditetradecanoylglycerol + Diphosphate in the cytosol. CDP-diacylglycerol synthetase (n-C14:0) (EC 2.7.7.41), encoded by D933_RS0102380. MetaNetX MNXR82152.
- CDP-1,2-ditetradecanoylglycerol + Glycerol 3-phosphate -> CMP + H+ + Phosphatidylglycerophosphate (ditetradecanoyl, n-C14:0) in the cytosol. Phosphatidylglycerol synthase (n-C14:0) (EC 2.7.8.5), encoded by D933_RS0102490. MetaNetX MNXR69693.
- 1-octadecanoyl-sn-glycerol 3-phosphate + Stearoyl-CoA (n-C18:0CoA) -> CoA + 1,2-dioctadecanoyl-sn-glycerol 3-phosphate in the cytosol. stearoyl-1-acylglycerol-3-phosphate O-acyltransferase (EC 2.3.1.51), encoded by D933_RS0107210. MetaNetX MNXR94334.
- CTP + H+ + 1,2-dioctadecanoyl-sn-glycerol 3-phosphate -> CDP-1,2-dioctadecanoylglycerol + Diphosphate in the cytosol. CDP-diacylglycerol synthetase (n-C18:0) (EC 2.7.7.41), encoded by D933_RS0102380. MetaNetX MNXR82154.
- CDP-1,2-dioctadecanoylglycerol + Glycerol 3-phosphate -> CMP + H+ + Phosphatidylglycerophosphate (dioctadecanoyl, n-C18:0) in the cytosol. Phosphatidylglycerol synthase (n-C18:0) (EC 2.7.8.5), encoded by D933_RS0102490. MetaNetX MNXR69698.
- H2O + Phosphatidylglycerophosphate (dioctadecanoyl, n-C18:0) -> Phosphatidylglycerol (dioctadecanoyl, n-C18:0) + phosphate in the cytosol. phosphatidylglycerol phosphate phosphatase (n-C18:0) (EC 3.1.3.27), no gene assigned. MetaNetX MNXR69686.
- 2 Phosphatidylglycerol (dioctadecanoyl, n-C18:0) <-> cardiolipin (tetraoctadecanoyl, n-C18:0) + Glycerol in the cytosol. stearoyl-cardiolipin synthase (EC 2.7.8.-), encoded by D933_RS0103000 or D933_RS0100825. MetaNetX MNXR80555.
- 2 Phosphatidylglycerol (ditetradecanoyl, n-C14:0) <-> cardiolipin (tetratetradecanoyl, n-C14:0) + Glycerol in the cytosol. myristoyl-cardiolipin synthase (EC 2.7.8.-), encoded by D933_RS0103000 or D933_RS0100825. MetaNetX MNXR94338.
- 2 Phosphatidylglycerol (dihexadecanoyl, n-C16:0) <-> cardiolipin (tetrahexadecanoyl, n-C16:0) + Glycerol in the cytosol. palmitoyl-cardiolipin synthase (EC 2.7.8.-), encoded by D933_RS0100825 or D933_RS0103000. MetaNetX MNXR80553.
- 2 Phosphatidylglycerol (12-methyl-tetradecanoyl, anteiso-C15) <-> cardiolipin (12-methyl-tetradecanoyl, anteiso-C15) + Glycerol in the cytosol. anteisopentadecanoyl-cardiolipin synthase (EC 2.7.8.-), encoded by D933_RS0100825 or D933_RS0103000. MetaNetX MNXR80560.
- 2 Phosphatidylglycerol (14-methyl-hexadecanoyl, anteiso-C17) <-> cardiolipin (14-methyl-hexadecanoyl, anteiso-C17) + Glycerol in the cytosol. anteisoheptadecanoyl-cardiolipin synthase (EC 2.7.8.-), encoded by D933_RS0100825 or D933_RS0103000. MetaNetX MNXR80557.
- 2 Phosphatidylglycerol (12-methyltridecanoyl, iso-C14) <-> cardiolipin (12-methyl-tridecanoyl, iso-C14) + Glycerol in the cytosol. isotetradecanoyl-cardiolipin synthase (EC 2.7.8.-), encoded by D933_RS0100825 or D933_RS0103000. MetaNetX MNXR80558.
- 2 Phosphatidylglycerol (13-methyltetradecanoyl, iso-C15) <-> cardiolipin (13-methyl-tetradecanoyl, iso-C15) + Glycerol in the cytosol. isopentadecanoyl-cardiolipin synthase (EC 2.7.8.-), encoded by D933_RS0100825 or D933_RS0103000. MetaNetX MNXR80559.
- 2 Phosphatidylglycerol (14-methylpentadecanoyl, iso-C16) <-> cardiolipin (14-methyl-pentadecanoyl, iso-C16) + Glycerol in the cytosol. isohexadecanoyl-cardiolipin synthase (EC 2.7.8.-), encoded by D933_RS0100825 or D933_RS0103000. MetaNetX MNXR80561.
- 2 Phosphatidylglycerol (15-methyl-hexadecanoyl, iso-C17) <-> cardiolipin (15-methyl-hexadecanoyl, iso-C17) + Glycerol in the cytosol. isoheptadecanoyl-cardiolipin synthase (EC 2.7.8.-), encoded by D933_RS0103000 or D933_RS0100825. MetaNetX MNXR80556.
- ATP + Glycerol -> ADP + Glycerol 3-phosphate + H+ in the cytosol. Glycerol Kinase (EC 2.7.1.30), encoded by D933_RS0102570. Rhea 21647; KEGG R00847; MetaNetX MNXR100348.
- Dodecanoyl-ACP (n-C12:0ACP) + Glycerol 3-phosphate -> 1-acyl-sn-glycerol 3-phosphate(2-) + acyl carrier protein in the cytosol. glycerol-3-phosphate acyltransferase (C12:0) (EC 2.3.1.15), encoded by D933_RS0112825 and D933_RS0103190. MetaNetX MNXR55513.
- 1-acyl-sn-glycerol 3-phosphate(2-) + Dodecanoyl-ACP (n-C12:0ACP) -> acyl carrier protein + 1,2-didodecanoyl-sn-glycerol 3-phosphate in the cytosol. 1-tetradecanoyl-sn-glycerol 3-phosphate O-acyltransferase (n-C12:0) (EC 2.3.1.51), encoded by D933_RS0107210. MetaNetX MNXR68311.
- CTP + H+ + 1,2-didodecanoyl-sn-glycerol 3-phosphate -> CDP-1,2-didodecanoylglycerol + Diphosphate in the cytosol. CDP-diacylglycerol synthetase (n-C12:0) (EC 2.7.7.41), encoded by D933_RS0102380. MetaNetX MNXR68647.
- CDP-1,2-didodecanoylglycerol + Glycerol 3-phosphate -> CMP + H+ + Phosphatidylglycerophosphate (didodecanoyl, n-C12:0) in the cytosol. Phosphatidylglycerol synthase (n-C12:0) (EC 2.7.8.5), encoded by D933_RS0102490. MetaNetX MNXR69692.
- 1-acyl-sn-glycerol 3-phosphate(2-) + H2O -> laurate + Glycerol 3-phosphate + H+ in the cytosol. Lysophospholipase L1 (2-acylglycerophosphotidate, n-C12:0) (EC 3.1.1.5), encoded by D933_RS0102580 or D933_RS0110030. MetaNetX MNXR3269.
- Glycerol 3-phosphate + Myristoyl-ACP (n-C14:0ACP) -> 1-tetradecanoyl-sn-glycerol 3-phosphate + acyl carrier protein in the cytosol. glycerol-3-phosphate acyltransferase (C14:0) (EC 2.3.1.15), encoded by D933_RS0112825 and D933_RS0103190. MetaNetX MNXR69065.
- 1-tetradecanoyl-sn-glycerol 3-phosphate + Myristoyl-ACP (n-C14:0ACP) -> acyl carrier protein + 1,2-ditetradecanoyl-sn-glycerol 3-phosphate in the cytosol. 1-tetradecanoyl-sn-glycerol 3-phosphate O-acyltransferase (n-C14:0) (EC 2.3.1.51), encoded by D933_RS0107210. MetaNetX MNXR81582.
- 1-tetradecanoyl-sn-glycerol 3-phosphate + H2O -> Glycerol 3-phosphate + H+ + tetradecanoate (n-C14:0) in the cytosol. Lysophospholipase L1 (2-acylglycerophosphotidate, n-C14:0) (EC 3.1.1.5), encoded by D933_RS0102580 or D933_RS0110030. MetaNetX MNXR3270.
- Glycerol 3-phosphate + cis-tetradec-7-enoyl-[acyl-carrier protein] (n-C14:1) -> 1-tetradec-7-enoyl-sn-glycerol 3-phosphate + acyl carrier protein in the cytosol. glycerol-3-phosphate acyltransferase (C14:1) (EC 2.3.1.15), encoded by D933_RS0112825 and D933_RS0103190. MetaNetX MNXR69066.
- 1-tetradec-7-enoyl-sn-glycerol 3-phosphate + cis-tetradec-7-enoyl-[acyl-carrier protein] (n-C14:1) -> acyl carrier protein + 1,2-ditetradec-7-enoyl-sn-glycerol 3-phosphate in the cytosol. 1-tetradec-7-enoyl-sn-glycerol 3-phosphate O-acyltransferase (n-C14:1) (EC 2.3.1.51), encoded by D933_RS0107210. MetaNetX MNXR68313.
- CTP + H+ + 1,2-ditetradec-7-enoyl-sn-glycerol 3-phosphate -> CDP-1,2-ditetradec-7-enoylglycerol + Diphosphate in the cytosol. CDP-diacylglycerol synthetase (n-C14:1) (EC 2.7.7.41), encoded by D933_RS0102380. MetaNetX MNXR68649.
- CDP-1,2-ditetradec-7-enoylglycerol + Glycerol 3-phosphate -> CMP + H+ + Phosphatidylglycerophosphate (ditetradec-7-enoyl, n-C14:1) in the cytosol. Phosphatidylglycerol synthase (n-C14:1) (EC 2.7.8.5), encoded by D933_RS0102490. MetaNetX MNXR69694.
- 1-tetradec-7-enoyl-sn-glycerol 3-phosphate + H2O -> Glycerol 3-phosphate + H+ + tetradecenoate (n-C14:1) in the cytosol. Lysophospholipase L1 (2-acylglycerophosphotidate, n-C14:1) (EC 3.1.1.5), encoded by D933_RS0110030 or D933_RS0102580. MetaNetX MNXR69333.
- Glycerol 3-phosphate + Palmitoyl-ACP (n-C16:0ACP) -> 1-hexadecanoyl-sn-glycerol 3-phosphate + acyl carrier protein in the cytosol. glycerol-3-phosphate acyltransferase (C16:0) (EC 2.3.1.15), encoded by D933_RS0103190 and D933_RS0112825. MetaNetX MNXR69067.
- 1-hexadecanoyl-sn-glycerol 3-phosphate + Palmitoyl-CoA (n-C16:0CoA) -> CoA + 1,2-dihexadecanoyl-sn-glycerol 3-phosphate in the cytosol. palmitoyl-1-acylglycerol-3-phosphate O-acyltransferase (EC 2.3.1.51), encoded by D933_RS0107210. MetaNetX MNXR94332.
- CTP + H+ + 1,2-dihexadecanoyl-sn-glycerol 3-phosphate -> CDP-1,2-dihexadecanoylglycerol + Diphosphate in the cytosol. CDP-diacylglycerol synthetase (n-C16:0) (EC 2.7.7.41), encoded by D933_RS0102380. MetaNetX MNXR82153.
- CDP-1,2-dihexadecanoylglycerol + Glycerol 3-phosphate -> CMP + H+ + Phosphatidylglycerophosphate (dihexadecanoyl, n-C16:0) in the cytosol. Phosphatidylglycerol synthase (n-C16:0) (EC 2.7.8.5), encoded by D933_RS0102490. MetaNetX MNXR69695.
- 1-hexadecanoyl-sn-glycerol 3-phosphate + Palmitoyl-ACP (n-C16:0ACP) -> acyl carrier protein + 1,2-dihexadecanoyl-sn-glycerol 3-phosphate in the cytosol. 1-hexadecanoyl-sn-glycerol 3-phosphate O-acyltransferase (n-C16:0) (EC 2.3.1.51), encoded by D933_RS0107210. MetaNetX MNXR81583.
- 1-hexadecanoyl-sn-glycerol 3-phosphate + H2O -> Glycerol 3-phosphate + H+ + Hexadecanoate (n-C16:0) in the cytosol. Lysophospholipase L1 (2-acylglycerophosphotidate, n-C16:0) (EC 3.1.1.5), encoded by D933_RS0102580 or D933_RS0110030. MetaNetX MNXR69334.
- Glycerol 3-phosphate + cis-hexadec-9-enoyl-[acyl-carrier protein] (n-C16:1) -> 1-hexadec-9-enoyl-sn-glycerol 3-phosphate + acyl carrier protein in the cytosol. glycerol-3-phosphate acyltransferase (C16:1) (EC 2.3.1.15), encoded by D933_RS0112825 and D933_RS0103190. MetaNetX MNXR82925.
- 1-hexadec-9-enoyl-sn-glycerol 3-phosphate + cis-hexadec-9-enoyl-[acyl-carrier protein] (n-C16:1) -> acyl carrier protein + 1,2-dihexadec-9-enoyl-sn-glycerol 3-phosphate in the cytosol. 1-hexadec-7-enoyl-sn-glycerol 3-phosphate O-acyltransferase (n-C16:1) (EC 2.3.1.51), encoded by D933_RS0107210. MetaNetX MNXR81585.
- CTP + H+ + 1,2-dihexadec-9-enoyl-sn-glycerol 3-phosphate -> CDP-1,2-dihexadec-9-enoylglycerol + Diphosphate in the cytosol. CDP-diacylglycerol synthetase (n-C16:1) (EC 2.7.7.41), encoded by D933_RS0102380. MetaNetX MNXR68652.
- CDP-1,2-dihexadec-9-enoylglycerol + Glycerol 3-phosphate -> CMP + H+ + Phosphatidylglycerophosphate (dihexadec-9-enoyl, n-C16:1) in the cytosol. Phosphatidylglycerol synthase (n-C16:1) (EC 2.7.8.5), encoded by D933_RS0102490. MetaNetX MNXR69697.
- 1-hexadec-9-enoyl-sn-glycerol 3-phosphate + H2O -> Glycerol 3-phosphate + H+ + Hexadecenoate (n-C16:1) in the cytosol. Lysophospholipase L1 (2-acylglycerophosphotidate, n-C16:1) (EC 3.1.1.5), encoded by D933_RS0102580 or D933_RS0110030. MetaNetX MNXR80380.
- Glycerol 3-phosphate + Octadecanoyl-ACP (n-C18:0ACP) -> 1-octadecanoyl-sn-glycerol 3-phosphate + acyl carrier protein in the cytosol. glycerol-3-phosphate acyltransferase (C18:0) (EC 2.3.1.15), encoded by D933_RS0103190 and D933_RS0112825. MetaNetX MNXR82926.
- 1-octadecanoyl-sn-glycerol 3-phosphate + Octadecanoyl-ACP (n-C18:0ACP) -> acyl carrier protein + 1,2-dioctadecanoyl-sn-glycerol 3-phosphate in the cytosol. 1-octadecanoyl-sn-glycerol 3-phosphate O-acyltransferase (n-C18:0) (EC 2.3.1.51), encoded by D933_RS0107210. MetaNetX MNXR81586.
- H2O + 1,2-dioctadecanoyl-sn-glycerol 3-phosphate -> 1,2-Diacyl-sn-glycerol (dioctadecanoyl, n-C18:0) + phosphate in the cytosol. Phosphatidate phosphatase (n-C18:0) (EC 3.1.3.4), no gene assigned. MetaNetX MNXR94236.
- 1,2-Diacyl-sn-glycerol (dioctadecanoyl, n-C18:0) + ATP -> ADP + H+ + 1,2-dioctadecanoyl-sn-glycerol 3-phosphate in the cytosol. diacylglycerol kinase (n-C18:0) (EC 2.7.1.107), encoded by D933_RS0106190. MetaNetX MNXR94183.
- 1-octadecanoyl-sn-glycerol 3-phosphate + H2O -> Glycerol 3-phosphate + H+ + octadecanoate (n-C18:0) in the cytosol. Lysophospholipase L1 (2-acylglycerophosphotidate, n-C18:0) (EC 3.1.1.5), encoded by D933_RS0110030 or D933_RS0102580. MetaNetX MNXR69336.
- Glycerol 3-phosphate + cis-octadec-11-enoyl-[acyl-carrier protein] (n-C18:1) -> 1-octadec-11-enoyl-sn-glycerol 3-phosphate + acyl carrier protein in the cytosol. glycerol-3-phosphate acyltransferase (C18:1) (EC 2.3.1.15), encoded by D933_RS0112825 and D933_RS0103190. MetaNetX MNXR82928.
- 1-octadec-11-enoyl-sn-glycerol 3-phosphate + cis-octadec-11-enoyl-[acyl-carrier protein] (n-C18:1) -> acyl carrier protein + 1,2-dioctadec-11-enoyl-sn-glycerol 3-phosphate in the cytosol. 1-octadec-7-enoyl-sn-glycerol 3-phosphate O-acyltransferase (n-C18:1) (EC 2.3.1.51), encoded by D933_RS0107210. MetaNetX MNXR81588.
- CTP + H+ + 1,2-dioctadec-11-enoyl-sn-glycerol 3-phosphate -> CDP-1,2-dioctadec-11-enoylglycerol + Diphosphate in the cytosol. CDP-diacylglycerol synthetase (n-C18:1) (EC 2.7.7.41), encoded by D933_RS0102380. MetaNetX MNXR68654.
- CDP-1,2-dioctadec-11-enoylglycerol + Glycerol 3-phosphate -> CMP + H+ + Phosphatidylglycerophosphate (dioctadec-11-enoyl, n-C18:1) in the cytosol. Phosphatidylglycerol synthase (n-C18:1) (EC 2.7.8.5), encoded by D933_RS0102490. MetaNetX MNXR69699.
- 1-octadec-11-enoyl-sn-glycerol 3-phosphate + H2O -> Glycerol 3-phosphate + H+ + octadecenoate (n-C18:1) in the cytosol. Lysophospholipase L1 (2-acylglycerophosphotidate, n-C18:1) (EC 3.1.1.5), encoded by D933_RS0110030 or D933_RS0102580. MetaNetX MNXR69337.
- fa4coa,Anteiso-C15:0 CoA Anteisopentadecanoyl-CoA + Glycerol 3-phosphate + H+ -> 1-anteisopentadecanoyl-sn-glycerol 3-phosphate (12-methyl-tetradecanoyl, anteiso-C15) + CoA in the cytosol. anteisopentadecanoyl-glycerol-3-phosphate O-acyltransferase (EC 2.3.1.15), encoded by D933_RS0103190 and D933_RS0112825. MetaNetX MNXR28666.
- 1-anteisopentadecanoyl-sn-glycerol 3-phosphate (12-methyl-tetradecanoyl, anteiso-C15) + fa4coa,Anteiso-C15:0 CoA Anteisopentadecanoyl-CoA -> CoA + H+ + 1,2-dianteisopentadecanoyl-sn-glycerol 3-phosphate (12-methyl-tetradecanoyl, anteiso-C15) in the cytosol. anteisopentadecanoyl-1-acylglycerol-3-phosphate O-acyltransferase (EC 2.3.1.51), encoded by D933_RS0107210. MetaNetX MNXR28675.
- CTP + H+ + 1,2-dianteisopentadecanoyl-sn-glycerol 3-phosphate (12-methyl-tetradecanoyl, anteiso-C15) -> CDP-1,2-dianteisopentadecanoylglycerol (12-methyl-tetradecanoyl, anteiso-C15) + Diphosphate in the cytosol. anteisopentadecanoyl-phosphatidate cytidylyltransferase (EC 2.7.7.41), encoded by D933_RS0102380. MetaNetX MNXR80505.
- CDP-1,2-dianteisopentadecanoylglycerol (12-methyl-tetradecanoyl, anteiso-C15) + Glycerol 3-phosphate -> CMP + H+ + Phosphatidylglycerophosphate (12-methyl-tetradecanoyl, anteiso-C15) in the cytosol. anteisopentadecanoyl-CDPdiacylglycerolsn-glycerol-3-phosphate 3-phosphatidyltransferase (EC 2.7.8.5), encoded by D933_RS0102490. MetaNetX MNXR28720.
- fa12coa,Anteiso-C17:0 CoA Anteisoheptadecanoyl-CoA + Glycerol 3-phosphate -> 1-anteisoheptadecanoyl-sn-glycerol 3-phosphate (14-methyl-hexadecanoyl, anteiso-C17) + CoA in the cytosol. anteisoheptadecanoyl-glycerol-3-phosphate O-acyltransferase (EC 2.3.1.15), encoded by D933_RS0112825 and D933_RS0103190. MetaNetX MNXR28663.
- 1-anteisoheptadecanoyl-sn-glycerol 3-phosphate (14-methyl-hexadecanoyl, anteiso-C17) + fa12coa,Anteiso-C17:0 CoA Anteisoheptadecanoyl-CoA -> CoA + 1,2-dianteisoheptadecanoyl-sn-glycerol 3-phosphate (14-methyl-hexadecanoyl, anteiso-C17) in the cytosol. anteisoheptadecanoyl-1-acylglycerol-3-phosphate O-acyltransferase (EC 2.3.1.51), encoded by D933_RS0107210. MetaNetX MNXR28671.
- CTP + H+ + 1,2-dianteisoheptadecanoyl-sn-glycerol 3-phosphate (14-methyl-hexadecanoyl, anteiso-C17) -> CDP-1,2-dianteisoheptadecanoylglycerol (14-methyl-hexadecanoyl, anteiso-C17) + Diphosphate in the cytosol. anteisoheptadecanoyl-phosphatidate cytidylyltransferase (EC 2.7.7.41), encoded by D933_RS0102380. MetaNetX MNXR80502.
- CDP-1,2-dianteisoheptadecanoylglycerol (14-methyl-hexadecanoyl, anteiso-C17) + Glycerol 3-phosphate -> CMP + H+ + Phosphatidylglycerophosphate (14-methyl-hexadecanoyl, anteiso-C17) in the cytosol. anteisoheptadecanoyl-CDPdiacylglycerolsn-glycerol-3-phosphate 3-phosphatidyltransferase (EC 2.7.8.5), encoded by D933_RS0102490. MetaNetX MNXR28717.
- H2O + Phosphatidylglycerophosphate (14-methyl-hexadecanoyl, anteiso-C17) -> Phosphatidylglycerol (14-methyl-hexadecanoyl, anteiso-C17) + phosphate in the cytosol. anteisoheptadecanoyl-Phosphatidylglycerophosphate phosphohydrolase (EC 3.1.3.27), no gene assigned. MetaNetX MNXR28723.
- CDP-1,2-dianteisoheptadecanoylglycerol (14-methyl-hexadecanoyl, anteiso-C17) + L-serine -> CMP + H+ + Phosphatidylserine (14-methyl-hexadecanoyl, anteiso-C17) in the cytosol. anteisoheptadecanoyl-CDPdiacylglycerol-serine O-phosphatidyltransferase (EC 2.7.8.8), no gene assigned. MetaNetX MNXR28684.
- H+ + Phosphatidylserine (14-methyl-hexadecanoyl, anteiso-C17) -> CO2 + Phosphatidylethanolamine (14-methyl-hexadecanoyl, anteiso-C17) in the cytosol. anteisoheptadecanoyl-phosphatidylserine decarboxylase (EC 4.1.1.65), no gene assigned. MetaNetX MNXR28690.
- H2O + 1,2-dianteisoheptadecanoyl-sn-glycerol 3-phosphate (14-methyl-hexadecanoyl, anteiso-C17) -> 1,2-Dianteisoheptadecanoyl-sn-glycerol + phosphate in the cytosol. anteisoheptadecanoyl-phosphatidic acid phosphatase (EC 3.1.3.4), no gene assigned. MetaNetX MNXR28696.
- 1,2-Dianteisoheptadecanoyl-sn-glycerol + UDPglucose <-> H+ + Monoglucosyl-1,2 dianteisoheptadecanoylglycerol + UDP in the cytosol. anteisoheptadecanoyl-UDP-glucosyltransferase (monoglucosyl), encoded by D933_RS0105160. MetaNetX MNXR80529.
- Monoglucosyl-1,2 dianteisoheptadecanoylglycerol + UDPglucose <-> Diglucosyl-1,2 dianteisoheptadecanoylglycerol + H+ + UDP in the cytosol. anteisoheptadecanoyl-UDP-glucosyltransferase (diglucosyl), encoded by D933_RS0105160. MetaNetX MNXR80520.
- 1,2-Dianteisoheptadecanoyl-sn-glycerol + ATP -> ADP + H+ + 1,2-dianteisoheptadecanoyl-sn-glycerol 3-phosphate (14-methyl-hexadecanoyl, anteiso-C17) in the cytosol. anteisoheptadecanoyl-Diacylglycerol kinase (EC 2.7.1.107), encoded by D933_RS0106190. MetaNetX MNXR28711.
- Glycerol 3-phosphate + H+ + fa1coa,Iso-C14:0 CoA Isotetradecanoyl-CoA -> 1-isotetradecanoyl-sn-glycerol 3-phosphate (12-methyl-tridecanoyl, iso-C14) + CoA in the cytosol. isotetradecanoyl-glycerol-3-phosphate O-acyltransferase (EC 2.3.1.15), encoded by D933_RS0112825 and D933_RS0103190. MetaNetX MNXR28664.
- 1-isotetradecanoyl-sn-glycerol 3-phosphate (12-methyl-tridecanoyl, iso-C14) + fa1coa,Iso-C14:0 CoA Isotetradecanoyl-CoA -> CoA + H+ + 1,2-diisotetradecanoyl-sn-glycerol 3-phosphate (12-methyl-tridecanoyl, iso-C14) in the cytosol. isotetradecanoyl-1-acylglycerol-3-phosphate O-acyltransferase (EC 2.3.1.51), encoded by D933_RS0107210. MetaNetX MNXR28673.
- CTP + H+ + 1,2-diisotetradecanoyl-sn-glycerol 3-phosphate (12-methyl-tridecanoyl, iso-C14) -> CDP-1,2-diisotetradecanoylglycerol (12-methyl-tridecanoyl, iso-C14) + Diphosphate in the cytosol. isotetradecanoyl-phosphatidate cytidylyltransferase (EC 2.7.7.41), encoded by D933_RS0102380. MetaNetX MNXR80503.